Nitrogen cycle - Shigella flexneri 2003036
KEGG pathway sfn01310
Organism: Shigella flexneri 2003036 (Prokaryotes > Bacteria > Enterobacteria > Shigella)
Genes are placed on KEGG's reference pathway by orthology. The organism may not use every step.
Class: Pathway map

Dissimilatory nitrate reduction, nitrate => ammonia (module M00530, complete in this genome):
1) Nitrate => Nitrite. Nitrite + Acceptor + H2O <=> Nitrate + Reduced acceptor (R00798, EC 1.7.99.-). Catalysed by nitrate reductase / nitrite oxidoreductase, alpha subunit: SFy_1773, SFy_2522; nitrate reductase / nitrite oxidoreductase, beta subunit: SFy_1774, SFy_2523; nitrate reductase gamma subunit: SFy_1776; nitrate reductase (cytochrome): SFy_3252; nitrate reductase (cytochrome), electron transfer subunit: SFy_3247. Alternatively: Nitrate + Hydroquinone <=> Nitrite + Quinone + H2O (R09497, EC 1.7.5.1). Catalysed by nitrate reductase / nitrite oxidoreductase, alpha subunit: SFy_1773, SFy_2522; nitrate reductase / nitrite oxidoreductase, beta subunit: SFy_1774, SFy_2523; nitrate reductase gamma subunit: SFy_1776. Alternatively: 2 Ferrocytochrome + Nitrate <=> 2 Ferricytochrome + Nitrite + H2O (R03071, EC 1.9.6.1). Catalysed by nitrate reductase (cytochrome): SFy_3252.
2) Nitrite => Ammonia. Ammonia + 3 NAD+ + 2 H2O <=> Nitrite + 3 NADH + 3 H+ (R00787, EC 1.7.1.15). Catalysed by nitrite reductase (NADH) large subunit: SFy_4809; nitrite reductase (NADH) small subunit: SFy_4810. Alternatively: Ammonia + 2 H2O + 6 Ferricytochrome c <=> Nitrite + 6 Ferrocytochrome c + 6 H+ (R05712, EC 1.7.2.2). Catalysed by nitrite reductase (cytochrome c-552): SFy_5934.

Modules complete in this genome:
  Dissimilatory nitrate reduction, nitrate => ammonia (M00530)
